One subsystem of 521006.8 (emmamglass/Bacterial_Pathogens_GENRE_Database), a genome-scale metabolic model of Neisseria gonorrhoeae NCCP11945: 24 reactions and 36 genes.
The model file names no subsystems; reactions are grouped by the subsystem or pathway that their identifiers have in BiGG, VMH, KEGG or MetaCyc, so a group may be only a fragment of its pathway.
Gene identifiers with a prefix, such as ngk:NGK_2503, appear to be sequence matches in KEGG and can belong to other species.

- L-Serine <-> Dehydroalanine + H2O in the cytosol. L-Serine hydro-lyase (deaminating) (EC 4.3.1.17), encoded by ngk:NGK_2503.
- Mercaptopyruvate + Sulfite <-> Pyruvate + H2S2O3 in the cytosol. 3-Mercaptopyruvate:cyanide sulfurtransferase (EC 2.8.1.2), encoded by bri:FDF13_08965.
- L-Cystine + H2O <-> Thiocysteine + NH3 + Pyruvate in the cytosol. L-Cystine L-Cysteine-Lyase (Deaminating) (EC 4.4.1.1, 4.4.1.8), encoded by ngk:NGK_0546.
- L-Homoserine + Succinyl-CoA -> O-Succinyl-L-homoserine + CoA in the cytosol. Homoserine O-Succinyltransferase (EC 2.3.1.46), encoded by ngk:NGK_0866 or tas:TASI_1417 or mcub:MCBB_1047.
- Acetyl-CoA + L-Homoserine -> O-Acetyl-L-homoserine + CoA in the cytosol. Acetyl-CoA:L-homoserine O-acetyltransferase (EC 2.3.1.31), encoded by ngk:NGK_0866 or tas:TASI_1417 or mcub:MCBB_1047.
- Acetyl-CoA + L-Serine <-> CoA + O-Acetyl-L-serine in the cytosol. Serine Acetyltransferase (EC 2.3.1.30), encoded by ngo:NGO1423 or prl:BCB70_09555.
- H2S + O-Acetyl-L-serine -> Acetate + L-Cysteine in the cytosol. Cysteine Synthase (EC 2.5.1.47, 2.5.1.65), encoded by ngk:NGK_0494 or pfla:Pflav_073950 or salo:EF888_15515.
- L-Glutamate + Mercaptopyruvate <-> 2-Oxoglutarate + L-Cysteine in the cytosol. CGT (EC 2.6.1.1, 2.6.1.3), encoded by ngk:NGK_1713.
- 4-methylthio 2-oxobutyrate + L-Glutamate <-> 2-Oxoglutarate + L-Methionine in the cytosol. 2-keto-4-methylthiobutyrate transamination (EC 2.6.1.5, 2.6.1.57), encoded by ngo:NGO1329.
- L-Cysteate + 2-Oxoglutarate <-> 3-Sulfopyruvate + L-Glutamate in the cytosol. L-Cysteate:2-oxoglutarate aminotransferase (EC 2.6.1.1), encoded by ngk:NGK_1713.
- 3-Sulfinoalanine + 2-Oxoglutarate <-> 3-Sulfinopyruvate + L-Glutamate in the cytosol. 3-Sulfino-L-Alanine:2-Oxoglutarate Aminotransferase (EC 2.6.1.1), encoded by ngk:NGK_1713.
- H2O + ATP + L-Methionine -> Phosphate + PPi + S-Adenosyl-L-methionine + H+ in the cytosol. Methionine Adenosyltransferase (EC 2.5.1.6), encoded by ngk:NGK_0150.
- DNA cytosine + S-Adenosyl-L-methionine <-> DNA 5-methylcytosine + S-Adenosyl-homocysteine + H+ in the cytosol. DNA (cytosine-5-)-methyltransferase (EC 2.1.1.37), encoded by amij:EQM06_00700 or ngk:NGK_1962 or plh:VT85_23895 or ngo:NGO0365 or mani:DP067_03585 or nmc:NMC1180 or ngk:NGK_1961 or sgq:SGLAD_v1c04160 or ngo:NGO1894 or ngo:NGO1209 or ngk:NGK_0450 or ngo:NGO1795 or azi:AzCIB_0130 or ngk:NGK_0932 or ngk:NGK_2249.
- H2O + S-Adenosyl-homocysteine <-> S-Ribosylhomocysteine + Adenine in the cytosol. S-Adenosyl-L-homocysteine homocysteinylribohydrolase (EC 3.2.2.9), encoded by ngo:NGO0345.
- H2O + 5-Methylthioadenosine <-> 5-Methylthio-D-ribose + Adenine in the cytosol. 5'-methylthioadenosine nucleosidase (EC 3.2.2.16, 3.2.2.9), encoded by ngo:NGO0345.
- S-Ribosylhomocysteine -> N-(3-Oxododecanoyl)homoserine lactone + Homocysteine in the cytosol. S-(5-deoxy-D-ribos-5-yl)-L-homocysteine homocysteine-lyase[(4S)-4,5-dihydroxypentan-2,3-dione-forming] (EC 4.4.1.21), encoded by ngo:NGO2102.
- Homocysteine + 5-Methyltetrahydropteroyltri-L-glutamate -> Tetrahydropteroyltri-L-glutamate + L-Methionine in the cytosol. 5-Methyltetrahydropteroyltriglutamate---Homocysteine S-Methyltransferase (EC 2.1.1.14), encoded by ngo:NGO0928.
- H2O + L-Methionine + trdox <-> L-Methionine S-oxide + trdrd in the cytosol. L-methionine:oxidized-thioredoxin S-oxidoreductase (EC 1.8.4.13, 1.8.4.14), encoded by ngk:NGK_0025.
- 5-Methyltetrahydrofolate + Homocysteine <-> L-Methionine + Tetrahydrofolate in the cytosol. 5-Methyltetrahydrofolate:L-homocysteine S-methyltransferase (EC 2.1.1.13), no gene assigned.
- H2O + L-Cysteine -> NH3 + Pyruvate + H+ + H2S in the cytosol. L-Cysteine Hydrogen-Sulfide-Lyase (Deaminating; Pyruvate-Forming) (EC 4.1.99.1, 4.4.1.1, 4.4.1.28), encoded by ngk:NGK_0546.
- Sulfate + L-Cystine <-> L-Cysteine + L-Selenocysteine in the cytosol. Coenzyme A:Oxidized-Glutathione Oxidoreductase, no gene assigned.
- (2R)-2-azaniumyl-4-{[(2R)-2-azaniumyl-2-carboxylatoethyl]sulfanyl}butanoate + H2O -> NH3 + Pyruvate + Homocysteine in the cytosol. Beta-cystathionase (EC 4.4.1.8), encoded by ngk:NGK_0546.
- Putrescine + S-Adenosylmethioninamine <-> 5-Methylthioadenosine + Spermidine + H+ in the cytosol. Putrescine Aminopropyltransferase (EC 2.5.1.16), encoded by llu:AKJ09_03320 or ngo:NGO0435 or afw:Anae109_1613.
- Spermine + H+ + 5-Methylthioadenosine <-> Spermidine + S-Adenosylmethioninamine in the cytosol. S-Adenosylmethioninamine:Spermidine 3-Aminopropyltransferase (EC 2.5.1.16, 2.5.1.22), encoded by llu:AKJ09_03320 or ngo:NGO0435 or afw:Anae109_1613.

Genes: ngk:NGK_0494, pfla:Pflav_073950, salo:EF888_15515, llu:AKJ09_03320, ngo:NGO0435, afw:Anae109_1613, amij:EQM06_00700, ngk:NGK_1962, plh:VT85_23895, ngo:NGO0365, mani:DP067_03585, nmc:NMC1180, ngk:NGK_1961, sgq:SGLAD_v1c04160, ngo:NGO1894, ngo:NGO1209, ngk:NGK_0450, ngo:NGO1795, azi:AzCIB_0130, ngk:NGK_0932, ngk:NGK_2249, ngk:NGK_2503, ngo:NGO0928, ngo:NGO0345, ngo:NGO1329, bri:FDF13_08965, ngk:NGK_0150, ngk:NGK_0866, tas:TASI_1417, mcub:MCBB_1047, ngo:NGO1423, prl:BCB70_09555, ngk:NGK_1713, ngk:NGK_0546, ngk:NGK_0025, ngo:NGO2102

Subsystem: Cysteine and methionine metabolism